Riboflavin metabolism in Capnocytophaga canimorsus
Subsystem of 28188.12 (emmamglass/ProbioticsAndWomensHealth), a genome-scale metabolic model of Capnocytophaga canimorsus. It holds 10 reactions and 10 genes.
The model file names no subsystems; reactions are grouped by the subsystem or pathway that their identifiers have in BiGG, VMH, KEGG or MetaCyc, so a group may be only a fragment of its pathway.
Gene identifiers with a prefix, such as ccm:Ccan_06160, appear to be sequence matches in KEGG and can belong to other species.

reaction | equation | compartment | EC | gene rule | PMID
rxn32814_c: 3,4-Dihydroxy-2-butanone 4-phosphate synthase | D-Ribulose5-phosphate => Formate + 3-4-dihydroxy-2-butanone4-phosphate + H+ | cytosol | 4.1.99.12 | ccm:Ccan_06160 | -
rxn32021_c: 5-amino-6-(D-ribitylamino)uracil butanedionetransferase | 4--1-D-Ribitylamino-5-aminouracil + 3-4-dihydroxy-2-butanone4-phosphate => 2 H2O + Phosphate + H+ + 6-7-Dimethyl-8--1-D-ribityllumazine | cytosol | 2.5.1.78 | ccm:Ccan_09940 | -
rxn32591_c: 6,7-Dimethyl-8-(1-D-ribityl)lumazine:6,7-dimethyl-8-(1-D-ribityl) | 2 6-7-Dimethyl-8--1-D-ribityllumazine + H+ => Riboflavin + 4--1-D-Ribitylamino-5-aminouracil | cytosol | 2.5.1.9 | ccm:Ccan_02050 | -
rxn32424_c: ATP:riboflavin 5'-phosphotransferase | ATP + Riboflavin <=> ADP + FMN | cytosol | 2.7.1.26 | sbr:SY1_23010 or ccm:Ccan_14090 | -
rxn38689_c: Fmn Hydrolase | H2O + FMN => Phosphate + H+ + Riboflavin | cytosol | 3.1.3.-, 3.1.3.102, 3.1.3.2 | erm:EYR00_04730 or jeh:EJN90_01510 | -
rxn33129_c: ATP:FMN adenylyltransferase | ATP + FMN => PPi + FAD | cytosol | 2.7.7.2 | sbr:SY1_23010 or ccm:Ccan_14090 | -
rxn32287_c: GTP 7,8-8,9-dihydrolase (diphosphate-forming) | 3 H2O + GTP => 2,5-Diamino-6-(5'-phosphoribosylamino)-4-pyrimidineone + PPi + Formate + 3 H+ | cytosol | 3.5.4.25 | ccm:Ccan_06160 or arn:CGK93_10245 | -
rxn32932_c: 2,5-Diamino-6-hydroxy-4-(5-phosphoribosylamino)-pyrimidine 2-aminohydrolase | H2O + H+ + 2,5-Diamino-6-(5'-phosphoribosylamino)-4-pyrimidineone => 5-Amino-6--5-phosphoribosylaminouracil + NH3 | cytosol | 3.5.4.26 | ccm:Ccan_16010 | -
rxn33143_c: 5-Amino-6-(5-Phosphoribitylamino)Uracil:Nadp+ 1'-Oxidoreductase | NADP + 5-Amino-6--5-phosphoribitylaminouracil <=> NADPH + H+ + 5-Amino-6--5-phosphoribosylaminouracil | cytosol | 1.1.1.193 | ccm:Ccan_16010 | -
rxn31834_c: 5-amino-6-(5-phosphoribitylamino)uracil phosphatase | 5-Amino-6--5-phosphoribitylaminouracil + H2O => Phosphate + 4--1-D-Ribitylamino-5-aminouracil | cytosol | 3.1.3.-, 3.1.3.104 | erm:EYR00_04730 or jeh:EJN90_01510 or bby:CY96_14800 | -

Genes: ccm:Ccan_06160, arn:CGK93_10245, ccm:Ccan_02050, erm:EYR00_04730, jeh:EJN90_01510, bby:CY96_14800, ccm:Ccan_16010, ccm:Ccan_09940, sbr:SY1_23010, ccm:Ccan_14090